One subsystem of Pantoea.dispersa_26_model (LanCong07/maize), a genome-scale metabolic model of Pantoea dispersa: 3 reactions and 1 gene.
The model file names no subsystems; reactions are grouped by the subsystem or pathway that their identifiers have in BiGG, VMH, KEGG or MetaCyc, so a group may be only a fragment of its pathway.

- H+ + Trans-Hex-2-enoyl-CoA + Nicotinamide adenine dinucleotide - reduced <-> Hexanoyl-CoA (n-C6:0CoA) + Nicotinamide adenine dinucleotide in the cytosol. Acyl-CoA dehydrogenase (hexanoyl-CoA) (EC 1.3.1.44), encoded by bin3_fa_26.
- Nicotinamide adenine dinucleotide + Octanoyl-CoA (n-C8:0CoA) <-> H+ + Nicotinamide adenine dinucleotide - reduced + Trans-Oct-2-enoyl-CoA in the cytosol. Acyl-CoA dehydrogenase (octanoyl-CoA) (EC 1.3.99.3), encoded by bin3_fa_26.
- Nicotinamide adenine dinucleotide + Tetradecanoyl-CoA (n-C14:0CoA) <-> H+ + Nicotinamide adenine dinucleotide - reduced + Trans-Tetradec-2-enoyl-CoA in the cytosol. Acyl-CoA dehydrogenase (tetradecanoyl-CoA) (EC 1.3.99.3), encoded by bin3_fa_26.

Subsystem: Fatty Acid Degradation